Cardiolipin Biosynthesis CL(a-13:0/a-13:0/i-24:0/i-14:0)[rac] (SMP0541911)

Organism: Bos taurus
Category: Metabolite Pathway / Metabolic
Propagated by homology from SMP0356473

Description:
Cardiolipin (CL) is an important component of the inner mitochondrial membrane where it constitutes about 20% of the total lipid composition. It is essential for the optimal function of numerous enzymes that are involved in mitochondrial energy metabolism (Wikipedia). Cardiolipin biosynthesis occurs mainly in the mitochondria, but there also exists an alternative synthesis route for CDP-diacylglycerol that takes place in the endoplasmic reticulum. This second route may supplement this pathway. All membrane-localized enzymes are coloured dark green in the image. First, dihydroxyacetone phosphate (or glycerone phosphate) from glycolysis is used by the cytosolic enzyme glycerol-3-phosphate dehydrogenase [NAD(+)] to synthesize sn-glycerol 3-phosphate. Second, the mitochondrial outer membrane enzyme glycerol-3-phosphate acyltransferase esterifies an acyl-group to the sn-1 position of sn-glycerol 3-phosphate to form 1-acyl-sn-glycerol 3-phosphate (lysophosphatidic acid or LPA). Third, the enzyme 1-acyl-sn-glycerol-3-phosphate acyltransferase converts LPA into phosphatidic acid (PA or 1,2-diacyl-sn-glycerol 3-phosphate) by esterifying an acyl-group to the sn-2 position of the glycerol backbone. PA is then transferred to the inner mitochondrial membrane to continue cardiolipin synthesis. Fourth, magnesium-dependent phosphatidate cytidylyltransferase catalyzes the conversion of PA into CDP-diacylglycerol. Fifth, CDP-diacylglycerol--glycerol-3-phosphate 3-phosphatidyltransferase synthesizes phosphatidylglycerophosphate (PGP). Sixth, phosphatidylglycerophosphatase and protein-tyrosine phosphatase dephosphorylates PGP to form phosphatidylglycerol (PG). Last, cardiolipin synthase catalyzes the synthesis of cardiolipin by transferring a phosphatidyl group from a second CDP-diacylglycerol to PG. It requires a divalent metal cation cofactor.

Reactions among these elements:
1. Dihydroxyacetone phosphate + NADH => Glycerol 3-phosphate + NAD; catalyst: Glycerol-3-phosphate dehydrogenase [NAD(+)], cytoplasmic (GPD1)
2. Anteisotridecanoyl-CoA + Glycerol 3-phosphate => Coenzyme A + LysoPA(a-13:0/0:0); catalyst: Glycerol-3-phosphate acyltransferase
3. LysoPA(a-13:0/0:0) + Anteisotridecanoyl-CoA => PA(a-13:0/a-13:0) + Coenzyme A; catalyst: 1-Acyl-sn-glycerol-3-phosphate acyltransferase epsilon
4. Cytidine triphosphate + PA(a-13:0/a-13:0) => Pyrophosphate + CDP-DG(a-13:0/a-13:0); catalyst: Phosphatidate cytidylyltransferase 2
5. CDP-DG(a-13:0/a-13:0) + Glycerol 3-phosphate => PGP(a-13:0/a-13:0) + Cytidine monophosphate; catalyst: CDP-diacylglycerol--glycerol-3-phosphate 3-phosphatidyltransferase, mitochondrial

Proteins:
Glycerol-3-phosphate dehydrogenase [NAD(+)], cytoplasmic (GPD1, Q5EA88); Glycerol-3-phosphate dehydrogenase [NAD(+)], cytoplasmic (GPD1, Q2HJE6); Phosphatidate cytidylyltransferase 2 (CDS2, A0JNC1); CDP-diacylglycerol--glycerol-3-phosphate 3-phosphatidyltransferase, mitochondrial (PGS1, Q2KJ28); Glycerol-3-phosphate acyltransferase; 1-Acyl-sn-glycerol-3-phosphate acyltransferase epsilon; Phosphatidylglycerophosphatase and protein-tyrosine phosphatase 1; Cardiolipin synthase

Genes in the diagram:
GPAM, AGPAT4, PTPMT1, CRLS1

Metabolites:
Anteisotridecanoyl-CoA; CDP-DG(a-13:0/a-13:0); CDP-DG(i-24:0/i-14:0); Coenzyme A; Cytidine monophosphate; Cytidine triphosphate; Dihydroxyacetone phosphate; Glycerol 3-phosphate; Hydrogen Ion; LysoPA(a-13:0/0:0); NAD; NADH; PA(a-13:0/a-13:0); PG(16:0/16:0); PGP(a-13:0/a-13:0); Phosphate; Pyrophosphate; Water

References:
PMID 16305752, PMID 16276094, PMID 19393038